SRR9219941.asm1 (Gibbons-Lab/2021_microbiome_course_data): genome-scale metabolic model of an organism or community that the file does not name
File SRR9219941.asm1.xml.gz in the GitHub repository Gibbons-Lab/2021_microbiome_course_data.
Description: This model was built with CarveMe version 1.5.1

The model has 3997 reactions, 2193 metabolites and 1599 genes. Metabolites by compartment: cytosol 1270, periplasm 472, extracellular space 451.
The model file names no subsystems; reactions are grouped by the subsystem or pathway that their identifiers have in BiGG, VMH, KEGG or MetaCyc, so a group may be only a fragment of its pathway.

Subsystems (reactions, genes):
- Exchange and demand reactions: 447, 0
- Transport, Inner Membrane: 405, 336
- Transport, Outer Membrane Porin: 285, 13
- Transport: 221, 251
- Alternate Carbon Metabolism: 215, 253
- Glycerophospholipid metabolism: 161, 29
- Cofactor and Prosthetic Group Biosynthesis: 161, 180
- Nucleotide Salvage Pathway: 150, 126
- Fatty Acid Metabolism: 141, 19
- Inorganic Ion Transport and Metabolism: 116, 118
- PHAs Metabolism: 96, 4
- Transport, Outer Membrane: 88, 27
- Transport, extracellular: 64, 77
- Oxidative Phosphorylation: 60, 118
- Arginine and proline metabolism: 58, 53
- Membrane Lipid Metabolism: 57, 25
- Reactions with no subsystem: 55, 50
- Cell Envelope Biosynthesis: 53, 40
- Nucleotide Metabolism: 47, 19
- Amino Acid Metabolism: 44, 20
- Murein Recycling: 38, 46
- Glycolysis / Gluconeogenesis: 32, 60
- Methionine Metabolism: 32, 28
- Purine and Pyrimidine Biosynthesis: 31, 35
- Nitrogen metabolism: 27, 35
- Tyrosine, Tryptophan, and Phenylalanine Metabolism: 25, 37
- Valine, leucine, and isoleucine metabolism: 23, 32
- Transport, ABC system: 23, 27
- Cofactor and Prosthetic Group Metabolism: 22, 28
- Cysteine Metabolism: 20, 38
- Pyruvate metabolism: 20, 42
- Alternate Carbon and Nitrogen source, Amines and Polyamines Metabolism: 20, 13
- Citric Acid Cycle: 19, 43
- Transport, solvent extrusion: 19, 10
- Amino acids and related molecules: 18, 19
- Threonine and Lysine Metabolism: 18, 30
- Lysine metabolism: 17, 13
- Glycine and Serine Metabolism: 17, 30
- Folate Metabolism: 17, 22
- Carbohydrates and related molecules: 17, 14
- Murein Biosynthesis: 16, 20
- Butanoate metabolism: 15, 23
- Pentose phosphate pathway: 15, 27
- Alternate Carbon and Nitrogen source, Dipeptide Metabolism: 14, 2
- Starch and sucrose metabolism: 14, 14
- ATP-driven transport: 13, 17
- Histidine metabolism: 13, 14
- Valine, leucine and isoleucine degradation: 12, 18
- Energy Production and Conversion: 11, 9
- Purine metabolism: 11, 10
- Xenobiotic tolerance: 11, 4
- Aromatic Compounds Degradation, Toluene Pathway: 10, 1
- Carbohydrate Metabolism: 10, 8
- Lipids: 10, 12
- Alanine and Aspartate Metabolism: 10, 19
- Alternate Carbon and Nitrogen source, D Amino acids Metabolism: 9, 2
- 4 hydroxyphenylacetate catabolism: 9, 6
- Glutamate metabolism: 9, 20
- Fructose and mannose metabolism: 8, 13
- Methylglyoxal Metabolism: 8, 18
- Vitamins and Cofactor Biosynthesis: 8, 6
- Lipid Metabolism: 8, 7
- Phenylalanine, tyrosine and tryptophan biosynthesis: 8, 8
- Glycine, serine and threonine metabolism: 8, 15
- Aromatic Compound degradation: 8, 7
- Pyrimidine metabolism: 8, 7
- Phosphate and sulfur: 8, 3
- Anaplerotic Reactions: 8, 11
- Metabolite Repair: 8, 2
- Central Metabolism: 7, 12
- Lysine biosynthesis: 7, 5
- Fatty Acid Degradation: 7, 10
- Nucleotides: 7, 7
- Secondary transporters: 7, 10
- Energy Metabolism: 7, 15
- Fatty acid activation: 7, 7
- Iron uptake and metabolism: 7, 8
- Glyoxylate Metabolism: 6, 11
- Heavy Metal Tolerance: 6, 3
- Terpenoid backbone biosynthesis: 6, 4
- NAD Metabolism: 6, 6
- Polyprenyl Metabolism: 6, 4
- Nucleotides and nucleic acids: 5, 5
- Propanoate metabolism: 5, 4
- Redox Metabolism: 5, 9
- Tryptophan metabolism: 5, 9
- Alternate Carbon and Nitrogen source, Nucleotide Metabolism: 5, 2
- PEP-dependent transporter: 5, 12
- Galactose metabolism: 5, 4
- Membrane bioenergetics: 5, 16
- Glyoxylate and dicarboxylate metabolism: 5, 12
- Folate biosynthesis: 5, 5
- Pyrimidine catabolism: 5, 3
- Aromatic Acid Breakdown: 4, 7
- Selenoamino acid metabolism: 4, 6
- TCA cycle: 4, 7
- Sulfur metabolism: 4, 5
- Fatty acid synthesis: 4, 8
- Xylan Metabolism: 4, 1
- Glycolysis: 3, 3
- penicillin breakdown: 3, 4
- Riboflavin metabolism: 3, 8
- Phosphonate and phosphinate metabolism: 3, 1
- Purine metabolism (De novo): 3, 4
- Glycerolipid metabolism: 3, 10
- Vitamin B12 and protoheme metabolism: 3, 2
- Nicotinate and nicotinamide metabolism: 3, 2
- Cell Envelope Biosynthesis, Cellulose Metabolism: 3, 5
- Lysine degradation: 3, 4
- One carbon pool by folate: 3, 5
- Oxidoreduction of electron transfer metabolites: 3, 5
- Alternate Carbon source: 3, 4
- Glutathione metabolism: 3, 4
- Respiratory chain: 3, 11
- Inorganic polyphosphates metabolism: 3, 2
- Channel-type facilitator: 3, 9
- Cell Wall/Membrane/Envelope Metabolism: 3, 3
- Phenylalanine metabolism: 3, 7
- Alternate Carbon: 2, 2
- Pantothenate and CoA biosynthesis: 2, 2
- Ubiquinone and other terpenoid-quinone biosynthesis: 2, 2
- Thiamine metabolism: 2, 2
- Coenzymes and prosthetic groups: 2, 2
- Stickland Reaction: 2, 2
- beta-Alanine metabolism: 2, 2
- Alternate Carbon and Nitrogen source, Ectoine Metabolism: 2, 2
- ROS Detoxification: 2, 4
- Glycerolipid Synthesis: 2, 2
- Other Amino Acid Metabolism: 2, 3
- Sulfite metabolism: 2, 4
- Phenylacetyl-CoA pathway: 2, 5
- Putative Transporters: 2, 2
- Glucan Metabolism: 2, 1
- Tyrosine metabolism: 2, 2
- Transport of unknown mechanism: 2, 1
- Mannitol Metabolism: 2, 1
- Nitrite metabolism: 2, 2
- Biomass and maintenance functions: 2, 2
- Gluconeogenesis: 2, 4
- Vitamin B6 metabolism: 2, 3
- Aminosugar metabolism: 2, 4
- Alanine, aspartate and glutamate metabolism: 1, 2
- Aromatic Compounds Degradation, B Ketoadipate pathway: 1, 2
- Benzoate degradation: 1, 2
- Urea cycle and metabolism of amino groups: 1, 1
- Cofactor and Prosthetic Group Biosynthesis, Thiamine Metabolism: 1, 0
- PHB byosynthesis: 1, 1
- Aminosugars metabolism: 1, 1
- Amino acid metabolism: Valine, Leucine and Isoleucine biosynthesis: 1, 3
- Alternate Carbon, Butanediol Metabolism: 1, 2
- Vitamins & Cofactor Biosynthesis: 1, 0
- IMP Biosynthesis: 1, 2
- Ubiquinone Biosynthesis: 1, 1
- Cofactor and Prosthetic Group Biosynthesis, Pantothenate and CoA Biosynthesis: 1, 1
- Urea cycle/amino group metabolism: 1, 1
- ARG transport: 1, 1
- Carbon metabolism: 1, 2
- UTP/CTP de novo Synthesis: 1, 1
- Alternate Carbon, Ascorbate and Aldarate Metabolism: 1, 1
- Methionine Salvage: 1, 0
- Methane metabolism: 1, 10
- Photosynthesis: 1, 2
- Cholesterol metabolism: 1, 3
- Calvin cycle/Pentose phosphate pathway: 1, 1
- Hydrogen production: 1, 2
- Teichoic acid biosynthesis: 1, 1
- Citrate cycle (TCA cycle): 1, 1
- Fatty acid elongation: 1, 8
- Laminarine Metabolism: 1, 1
- Cofactor and Prosthetic Group Biosynthesis, Terpenoid backbone biosynthesis: 1, 1
- Inositol phosphate metabolism: 1, 1
- 1 2 Propanediol Catabolism: 1, 2
- Inositol Metabolism: 1, 1
- Cofactor biosynthesis: Folate biosynthesis: 1, 1
- Other: 1, 0
- NO3 transport: 1, 1
- Porphyrin and chlorophyll metabolism: 1, 1
- Aromatic Compounds Degradation, Phenylacetyl CoA Catabolom: 1, 1
- Pyruvate metabolism/TCA Reactions: 1, 1
- Glyoxylate Biosynthesis: 1, 0
- Aromatic Compounds Degradation, Homogentisate pathway: 1, 0
- Phosphonate and phosphate metabolism: 1, 2
- CoA Biosynthesis: 1, 1
- Amino acid metabolism: Proline and Arginine metabolism: 1, 0
- Translation: 1, 2
- Raffinose Metabolism: 1, 0
- siderophore biosynthesis: 1, 1
- superoxide radicals degradation: 1, 1
- FUM transport: 1, 1
- Sulfur Cysteine and methionine metabolism: 1, 1
- UREA CYCLE: 1, 1

Biomass reaction Biomass reaction: 0.000223 10-Formyltetrahydrofolate + 0.513689 L-Alanine + 0.000223 S-Adenosyl-L-methionine + 0.295792 L-Arginine + 0.241055 L-Asparagine + 0.241055 L-Aspartate + 54.1248 ATP + 0.005205 Calcium + 0.005205 Chloride + 0.000576 Coenzyme A + 0.0001 Co2+ + 0.133508 CTP + 0.000709 Copper + 0.09158 L-Cysteine + 0.026166 DATP + 0.027017 DCTP + 0.027017 DGTP + 0.026166 DTTP + 0.000223 Flavin adenine dinucleotide oxidized + 0.006715 Fe2+ + 0.007808 Iron (Fe3+) + 0.26316 L-Glutamine + 0.26316 L-Glutamate + 0.612638 Glycine + 0.215096 GTP + 48.6015 H2O + 0.094738 L-Histidine + 0.290529 L-Isoleucine + 0.195193 Potassium + 0.450531 L-Leucine + 0.343161 L-Lysine + 0.153686 L-Methionine + 0.008675 Magnesium + 0.000223 5,10-Methylenetetrahydrofolate + 0.000691 Manganese + 0.0001 Menaquinol 8 + 0.001831 Nicotinamide adenine dinucleotide + 0.000447 Nicotinamide adenine dinucleotide phosphate + 0.185265 L-Phenylalanine + 0.221055 L-Proline + 0.000223 Pyridoxal 5'-phosphate + 0.000223 Riboflavin C17H20N4O6 + 0.215792 L-Serine + 0.004338 Sulfate + 0.000223 5,6,7,8-Tetrahydrofolate + 0.000223 Thiamine diphosphate + 0.253687 L-Threonine + 0.056843 L-Tryptophan + 0.137896 L-Tyrosine + 0.1 Undecaprenyl-diphospho-N-acetylmuramoyl-(N-acetylglucosamine)-L-ala-D-glu-meso-2,6-diaminopimeloyl-D-ala-D-ala + 0.144104 UTP + 0.423162 L-Valine + 0.000341 Zinc => 53.95 ADP + 53.95 H+ + 53.9457 Phosphate + 0.773903 Diphosphate